Diaphorobacter-nitroreducens (paromita98/RECONSTRUCTION-OF-GENOME-SCALE-METABOLIC-MODEL): D-glucarate degradation II
Organism: Diaphorobacter nitroreducens
4 reactions and 9 genes.

1. D-Glucarate hydro-lyase (rxn01989_c0), EC 4.2.1.40
   D-Glucarate => H2O + 5-Dehydro-4-deoxy-D-glucarate  (cytosol)
   Genes: NZ_CP016278_1_1133622_1134944
   KEGG R02752; MetaNetX MNXR100220

2. 5-Dehydro-4-deoxy-D-glucarate hydro-lyase (decarboxylating) (rxn01634_c0), EC 4.2.1.41
   H+ + 5-Dehydro-4-deoxy-D-glucarate => H2O + CO2 + 2,5-Dioxopentanoate  (cytosol)
   Genes: NZ_CP016278_1_1130577_1131482
   KEGG R02279; MetaNetX MNXR107425

3. 2,5-dioxopentanoate:NADP+ 5-oxidoreductase (rxn00196_c0), EC 1.2.1.26
   H2O + NADP + 2,5-Dioxopentanoate <=> 2 H+ + 2-Oxoglutarate + NADPH  (cytosol)
   Genes: NZ_CP016278_1_1146172_1147626 or NZ_CP016278_1_1242320_1243795 or NZ_CP016278_1_2094797_2096215 or NZ_CP016278_1_2209637_2208204 or NZ_CP016278_1_225541_226953 or NZ_CP016278_1_470305_468872 or NZ_CP016278_1_747386_745956
   KEGG R00264; MetaNetX MNXR106443

4. D-glucarate hydro-lyase (rxn07845_c0), EC 4.2.1.40
   D-Glucarate => H2O + 2-Dehydro-3-deoxy-D-glucarate  (cytosol)
   Genes: NZ_CP016278_1_1133622_1134944
   KEGG R08056; MetaNetX MNXR111637